Pathway: Sulfur metabolism - Methanothermobacter sp. THM-2
KEGG pathway metj00920
Organism: Methanothermobacter sp. THM-2 (Prokaryotes > Archaea > Methanobacteriota > Methanothermobacter)
The steps and any description are KEGG's general ones. This genome's genes are matched to them by orthology.
Only part of this genome's gene assignments is listed here.
Class: Metabolism > Energy metabolism

## Reactions
  Thiosulfate => Sulfite. Thiosulfate + Cyanide ion <=> Sulfite + Thiocyanate (R01931, EC 2.8.1.1). Catalysed by thiosulfate/3-mercaptopyruvate sulfurtransferase: FZP68_05175.
  L-Homoserine => O-Succinyl-L-homoserine. Succinyl-CoA + L-Homoserine <=> CoA + O-Succinyl-L-homoserine (R01777, EC 2.3.1.46). Catalysed by homoserine O-acetyltransferase/O-succinyltransferase: FZP68_06665.
